ModelinRefCondition_ribflv_c (bgoli/cbmpy-dev): Starch and sucrose metabolism
Organism: an organism or community that the file does not name
3 reactions.
The model file names no subsystems; reactions are grouped by the subsystem or pathway that their identifiers have in BiGG, VMH, KEGG or MetaCyc, so a group may be only a fragment of its pathway.

1. glucosylglycerol-phosphate synthase (GGPS), EC 2.4.1.213
   Glycerol 3-phosphate + ADPglucose -> ADP + H+ + 2-(beta-D-Glucosyl)-sn-glycerol 3-phosphate  (cytosol)

2. glucosylglycerol 3-phosphatase (GGPP), EC 3.1.3.69
   H2O + 2-(beta-D-Glucosyl)-sn-glycerol 3-phosphate -> Phosphate + 2-(beta-D-Glucosyl)-sn-glycerol  (cytosol)

3. alpha-glucosidase (MALT), EC 3.2.1.20
   H2O + Maltose -> 2 D-Glucose  (cytosol)